KBase model GCF_000012805.1: Tryptophan metabolism
Organism: Nitrosococcus oceani ATCC 19707
4 reactions and 4 genes.
The model file names no subsystems; reactions are grouped by the subsystem or pathway that their identifiers have in BiGG, VMH, KEGG or MetaCyc, so a group may be only a fragment of its pathway.

1. L-Tryptophan decarboxy-lyase (rxn00484_c0), EC 4.1.1.105, 4.1.1.28
   L-Tryptophan + H+ => CO2 + Tryptamine  (cytosol)
   Genes: NOC_RS15800

2. 3-(indol-3-yl)pyruvate carboxy-lyase [(2-indol-3-yl)acetaldehyde-forming] (rxn01450_c0), EC 4.1.1.43, 4.1.1.74
   H+ + Indolepyruvate => CO2 + Indoleacetaldehyde  (cytosol)
   Genes: NOC_RS15800

3. Indole-3-acetamide amidohydrolase (rxn02222_c0), EC 3.5.1.4
   H2O + Indole-3-acetamide => NH3 + Indoleacetate  (cytosol)
   Genes: NOC_RS14720 and NOC_RS13060

4. L-tryptophan:oxygen 2,3-oxidoreductase (decyclizing) (rxn00478_c0), EC 1.13.11.11, 1.13.11.52
   O2 + L-Tryptophan => N-Formylkynurenine  (cytosol)
   Genes: NOC_RS09225

Genes: NOC_RS15800, NOC_RS14720, NOC_RS13060, NOC_RS09225